Carbon fixation in photosynthetic organisms in Moranella endobia (strain PCIT)
Subsystem of Path2Models BMID000000141540, a genome-scale metabolic model of Moranella endobia (strain PCIT). It holds 10 reactions and 11 genes.
The model assigns no subsystems; reactions are grouped by the KEGG pathway of their KEGG reaction, so a group may be only a fragment of its pathway. Arrows are two-way because the pipeline did not curate directions.

reaction | equation | compartment | EC | gene rule | PMID
D-fructose-1,6-bisphosphate D-glyceraldehyde-3-phosphate-lyase (glycerone-phosphate-forming) | D-fructofuranose 1,6-bisphosphate(4-) <-> D-glyceraldehyde 3-phosphate + glycerone phosphate | intracellular | 4.1.2.13 | MEPCIT_227 or MetaCyc_GHNJ_234_MONOMER | -
D-glyceraldehyde-3-phosphate:NAD+ oxidoreductase (phosphorylating) | H(+) + NADH(2-) + 3-phosphonato-D-glyceroyl phosphate(4-) <-> D-glyceraldehyde 3-phosphate + NAD(+) + phosphate | intracellular | 1.2.1.12, 1.2.1.13, 1.2.1.59 | MEPCIT_049 or MetaCyc_GHNJ_49_MONOMER | -
D-glyceraldehyde-3-phosphate aldose-ketose-isomerase | glycerone phosphate <-> D-glyceraldehyde 3-phosphate | intracellular | 5.3.1.1 | MEPCIT_279 or MetaCyc_GHNJ_288_MONOMER | -
Sedoheptulose-7-phosphate:D-glyceraldehyde-3-phosphate glycolaldehyde transferase | sedoheptulose 7-phosphate(2-) + D-glyceraldehyde 3-phosphate <-> D-xylulose 5-phosphate(2-) + D-ribose 5-phosphate | intracellular | 2.2.1.1 | MEPCIT_281 or MetaCyc_GHNJ_290_MONOMER | -
D-Fructose 6-phosphate:D-glyceraldehyde-3-phosphate glycolaldehyde transferase | D-xylulose 5-phosphate(2-) + D-erythrose 4-phosphate(2-) <-> D-glyceraldehyde 3-phosphate + beta-D-fructofuranose 6-phosphate(2-) | intracellular | 2.2.1.1 | MEPCIT_281 or MetaCyc_GHNJ_290_MONOMER | -
D-glyceraldehyde-3-phosphate:NADP+ oxidoreductase (phosphorylating) | H(+) + 3-phosphonato-D-glyceroyl phosphate(4-) + NADPH <-> NADP(+) + D-glyceraldehyde 3-phosphate + phosphate | intracellular | 1.2.1.13, 1.2.1.59 | MEPCIT_049 or MetaCyc_GHNJ_49_MONOMER | -
D-Fructose-1,6-bisphosphate 1-phosphohydrolase | H2O + D-fructofuranose 1,6-bisphosphate(4-) <-> beta-D-fructofuranose 6-phosphate(2-) + phosphate | intracellular | 3.1.3.11 | MEPCIT_280 | -
(S)-malate:NAD+ oxidoreductase | H(+) + NADH(2-) + oxaloacetate <-> NAD(+) + (S)-malate | intracellular | 1.1.1.299, 1.1.1.37, 1.1.1.38 | - | -
Sedoheptulose 1,7-bisphosphate D-glyceraldehyde-3-phosphate-lyase | D-erythrose 4-phosphate(2-) + glycerone phosphate <-> sedoheptulose 1,7-bisphosphate(4-) | intracellular | 4.1.2.-, 4.1.2.13 | MEPCIT_227 | -
ATP:3-phospho-D-glycerate 1-phosphotransferase | 3-phosphonato-D-glyceroyl phosphate(4-) + ADP <-> 3-phospho-D-glycerate + ATP | intracellular | 2.7.2.3 | MEPCIT_226 or MetaCyc_GHNJ_233_MONOMER | -

Genes: MEPCIT_227, MetaCyc_GHNJ_234_MONOMER, MEPCIT_049, MetaCyc_GHNJ_49_MONOMER, MEPCIT_279, MetaCyc_GHNJ_288_MONOMER, MEPCIT_226, MetaCyc_GHNJ_233_MONOMER, MEPCIT_281, MetaCyc_GHNJ_290_MONOMER, MEPCIT_280